39485.0 (lanl/friendlyNets): Reactions with no subsystem (part 2 of 2)
Organism: Lachnospira eligens
198 reactions and 181 genes.

- 12-methyl-3-hydroxy-tetra-decanoyl-ACP <-> 12-methyl-trans-tetra-dec-2-enoyl-ACP + H2O in the cytosol. 12-methyl-3-hydroxy-tetra-decanoyl-ACP hydro-lyase (EC 4.2.1.0), encoded by UEA98251.1 or UEA96297.1.
- LACT + H2O <-> D-Glucose + Galactose in the cytosol. Lactose galactohydrolase (EC 3.2.1.108, 3.2.1.23), encoded by UEA98138.1.
- Maltose + Maltohexaose <-> Maltoheptaose + D-Glucose in the cytosol. Amylomaltase (maltohexaose) (EC 2.4.1.25), encoded by UEA97604.1.
- Tetrahydropteroyltri-L-glutamate + S-Adenosyl-L-methionine -> 5-Methyltetrahydropteroyltri-L-glutamate + S-Adenosyl-homocysteine + H+ in the cytosol. Methyltransferase (EC 2.1.1.-), encoded by UEA97355.1.
- S-Adenosyl-L-methionine + 2 H+ + Cobalt-precorrin 2 <-> S-Adenosyl-homocysteine + Cobalt-precorrin 3 in the cytosol. Cobalt-precorrin-2 C(20)-methyltransferase (EC 2.1.1.151), encoded by UEA96227.1.
- 1,2-ditetradec-7-enoyl-sn-glycerol 3-phosphate + CTP -> CDP-1,2-ditetradec-7-enoylglycerol + PPi + H+ in the cytosol. CDP-diacylglycerol synthetase (n-C14:1) (EC 2.7.7.41), encoded by UEA98709.1.
- H2S2O3 + O-Acetyl-L-serine + trdrd -> Acetate + Sulfite + H+ + L-Cysteine + trdox in the cytosol. O3-acetyl-L-serine:thiosulfate 2-amino-2-carboxyethyltransferase (reducing, L-cysteine-forming) (EC 2.5.1.47, 2.5.1.49), encoded by UEA97900.1 or UEA97278.1.
- 7-methyl-3-hydroxy-octanoyl-ACP <-> 7-methyl-trans-oct-2-enoyl-ACP + H2O in the cytosol. 7-methyl-3-hydroxy-octanoyl-ACP hydro-lyase (EC 4.2.1.0), encoded by UEA98251.1 or UEA96297.1.
- TTP + NAD -> dTDP + NADP + H+ in the cytosol. NAD kinase (dTTP) (EC 2.7.1.23), encoded by UEA96967.1.
- gly-pro-L + H2O -> Glycine + L-Proline in the cytosol. methionyl aminopeptidase, encoded by UEA98538.1 or UEA97493.1.
- fa4 + ATP + CoA -> fa4coa + PPi + AMP in the cytosol. FACOAL150(anteiso) (EC 6.2.1.3), encoded by UEA98081.1 or UEA97838.1 or UEA96339.1 or UEA97696.1.
- 1,2-diisotetradecanoyl-sn-glycerol 3-phosphate + CTP -> CDP-1,2-diisotetradecanoylglycerol + PPi + H+ in the cytosol. isotetradecanoyl-phosphatidate cytidylyltransferase (EC 2.7.7.41), encoded by UEA98709.1.
- L-Lactate + Ubiquinone-8 -> Ubiquinol-8 + Pyruvate in the cytosol. lactate oxidation (EC 1.1.2.3), encoded by UEA96668.1.
- UTP + Pyruvate -> UDP + Phosphoenolpyruvate + H+ in the cytosol. UTP:pyruvate 2-O-phosphotransferase (EC 2.7.1.40), encoded by UEA96920.1.
- Reducedferredoxin + CO2 + Acetyl-CoA + H+ <-> Oxidizedferredoxin + CoA + Pyruvate in the cytosol. pyruvate ferredoxin oxidoreductase (EC 1.2.7.1), encoded by UEA97286.1.
- Pyruvate + CTP -> Phosphoenolpyruvate + H+ + CDP in the cytosol. CTP:pyruvate 2-O-phosphotransferase (EC 2.7.1.40), encoded by UEA96920.1.
- Pyruvate + 2-Hydroxyethyl-ThPP -> TPP + ALCTT in the cytosol. 2-Acetolactate pyruvate-lyase (carboxylating) (EC 2.2.1.6), no gene assigned.
- 2-Oxobutyrate + 2-Hydroxyethyl-ThPP <-> TPP + 2-Aceto-2-hydroxybutanoate in the cytosol. (S)-2-Aceto-2-hydroxybutanoate pyruvate-lyase (carboxylating) (EC 2.2.1.6), encoded by UEA98557.1 and UEA97267.1.
- H2O + ATP + CO2 + Pyruvate -> ADP + Phosphate + Oxaloacetate + 2 H+ in the cytosol. pyruvate carboxylase, no gene assigned.
- Indolepyruvate + CoA + Oxidizedferredoxin <-> S-2-(Indol-3-yl)acetyl-CoA + CO2 + Reducedferredoxin in the cytosol. 3-(indol-3-yl)pyruvate:ferredoxin oxidoreductase (decarboxylating,CoA-indole-acetylating) (EC 1.2.7.8), encoded by UEA98083.1 or UEA98082.1.
- Undecaprenyl-diphospho-N-acetylmuramoyl-(N-acetylglucosamine)-L-alanyl-D-glutamyl-L-lysyl-D-alanyl-D-alanine + ATP + NH3 -> Undecaprenyl-diphospho-N-acetylmuramoyl-(N-acetylglucosamine)-L-alanyl-D-glutaminyl-L-lysyl-D-alanyl-D-alanine + ADP + Phosphate + H+ in the cytosol. Undecaprenyl-diphospho-N-acetylmuramoyl-(N-acetylglucosamine)- (EC 6.3.1.2), encoded by UEA97564.1.
- H+ + dATP + GMP <-> GDP + dADP in the cytosol. guanylate kinase (GMP:dATP), encoded by UEA96925.1.
- 6-methyl-3-hydroxy-octanoyl-ACP <-> 6-methyl-trans-oct-2-enoyl-ACP + H2O in the cytosol. 6-methyl-3-hydroxy-octanoyl-ACP hydro-lyase (EC 4.2.1.0), encoded by UEA98251.1 or UEA96297.1.
- -> RNA transcription in the cytosol. RNA transcription, encoded by (UEA97685.1 or UEA97686.1 or UEA97829.1) and UEA97937.1 and UEA96990.1 and (UEA97341.1 or UEA98033.1 or UEA96885.1) and UEA97644.1 and (UEA97685.1 or UEA97686.1 or UEA97829.1) and UEA97150.1.
- two linked disacharide pentapeptide and tetrapeptide murein units (uncrosslinked, middle of chain) + H2O <-> D-Alanine + two linked disacharide tetrapeptide murein units (uncrosslinked, middle of chain) in the cytosol. murein D,D-carboxypeptidase (murein5p4p) (periplasm) (EC 3.4.16.4), encoded by UEA96567.1 or UEA98484.1 or UEA97962.1 or UEA96949.1.
- two disacharide linked murein units, pentapeptide crosslinked tetrapeptide (A2pm->D-ala) (middle of chain) + H2O <-> D-Alanine + two disacharide linked murein units, tetrapeptide corsslinked tetrapeptide (A2pm->D-ala) (middle of chain) in the cytosol. murein D,D-carboxypeptidase (murein5px4p) (periplasm) (EC 3.4.16.4), encoded by UEA96567.1 or UEA98484.1 or UEA97962.1 or UEA96949.1.
- 45 ATP + 45 D-Alanine + Prenol-45n teichoic acid -> 45 PPi + 45 AMP + 90 H+ + Prenol-45n teichoic acid-alanine substituted in the cytosol. D-alanine-poly(phosphoribitol) ligase (EC 6.1.1.13), no gene assigned.
- 24 ATP + 24 D-Alanine + Stearoyllipoteichoic acid (n=24), linked, unsubstituted -> 24 PPi + 24 AMP + 48 H+ + Stearoyllipoteichoic acid (n=24), linked, D-alanine substituted in the cytosol. stearoyl-lipoteichoic acid synthesis (n=24), unlinked, D-alanine substituted, no gene assigned.
- two disacharide linked murein units, tetrapeptide corsslinked tetrapeptide (A2pm->D-ala) (middle of chain) + H2O <-> two linked disacharide tetrapeptide murein units (uncrosslinked, middle of chain) in the cytosol. murein D,D-endopeptidase (murein4px4p) (periplasm), encoded by UEA96567.1 or UEA98484.1 or UEA97962.1 or UEA96949.1.
- (R)-3-hydroxy-cis-vacc-11-enoyl-[acyl-carrier protein] <-> trans-3-cis-11-vacceoyl-[acyl-carrier protein] + H2O in the cytosol. 3-hydroxyacyl-[acyl-carrier-protein] dehydratase (n-C18:1) (EC 4.2.1.61), encoded by UEA98251.1 or UEA96297.1.
- 1,2-didodecanoyl-sn-glycerol 3-phosphate + CTP -> CDP-1,2-didodecanoylglycerol + PPi + H+ in the cytosol. CDP-diacylglycerol synthetase (n-C12:0) (EC 2.7.7.41), encoded by UEA98709.1.
- Aminoacetaldehyde + H2O + NAD -> NADH + Glycine + 2 H+ in the cytosol. aldehyde dehydrogenase (aminoacetaldehyde, NAD), encoded by UEA97568.1.
- Ala-Leu + H2O -> L-Leucine + L-Alanine in the cytosol. aminopeptidase (EC 3.4.13.18), encoded by UEA98538.1 or UEA97493.1.
- fa12 + ATP + CoA -> fa12coa + PPi + AMP in the cytosol. FACOAL170(anteiso) (EC 6.2.1.3), encoded by UEA98081.1 or UEA97838.1 or UEA96339.1 or UEA97696.1.
- -> Protein biosynthesis in the cytosol. Protein biosynthesis, encoded by (UEA97454.1 and UEA98295.1 and UEA97972.1 and UEA98039.1 and UEA97513.1 and UEA97688.1 and UEA97667.1 and UEA97031.1 and UEA97653.1 and UEA97655.1 and UEA97187.1 and UEA97077.1 and UEA97657.1 and UEA96492.1 and UEA96504.1 and UEA97647.1 and UEA97637.1 and (UEA96431.1 or UEA97552.1) and UEA97663.1 and UEA96986.1 and UEA96493.1 and UEA97666.1 and UEA97671.1 and UEA97550.1 and UEA97638.1 and UEA97670.1 and UEA98629.1 and UEA96921.1 and UEA97479.1 and UEA97660.1 and UEA97549.1 and UEA97936.1 and UEA98041.1 and UEA98590.1 and UEA97668.1 and UEA97551.1 and UEA97658.1 and UEA98665.1 and UEA98726.1 and UEA96999.1 and UEA97669.1 and UEA97337.1 and UEA97693.1 and UEA97078.1 and UEA97664.1 and UEA97307.1 and UEA96851.1 and UEA97661.1 and UEA96996.1 and UEA97689.1 and UEA97656.1 and UEA98727.1 and UEA98037.1 and UEA97648.1 and UEA97683.1 and UEA98585.1 and UEA97142.1 and UEA97654.1 and UEA97643.1 and UEA97645.1 and UEA96365.1 and UEA98495.1 and UEA97088.1 and UEA97684.1 and UEA98584.1 and UEA97646.1 and UEA97665.1 and UEA97950.1 and UEA97662.1 and UEA97029.1 and UEA97659.1) or UEA97687.1 or UEA98116.1 or UEA97690.1.
- ATP + Phosphate <-> ADP + PPi in the cytosol. polyphosphate kinase (EC 2.7.4.1), encoded by UEA98721.1.
- GDP-L-rhamnose + NADP <-> GDP-4-oxo-L-rhamnose + NADPH + H+ in the cytosol. dTDP-6-deoxy-L-mannose:NADP+ 4-oxidoreductase (EC 1.1.1.133), encoded by UEA97866.1.
- Glyoxalate + H2O + NAD <-> Oxalate + NADH + 2 H+ in the cytosol. aldehyde dehydrogenase (glyoxylate, NAD), encoded by UEA97568.1.
- 1,2-dihexadec-9-enoyl-sn-glycerol 3-phosphate + CTP -> CDP-1,2-dihexadec-9-enoylglycerol + PPi + H+ in the cytosol. CDP-diacylglycerol synthetase (n-C16:1) (EC 2.7.7.41), encoded by UEA98709.1.
- 1,2-dianteisopentadecanoyl-sn-glycerol 3-phosphate + CTP -> PPi + H+ + CDP-1,2-dianteisopentadecanoylglycerol in the cytosol. anteisopentadecanoyl-phosphatidate cytidylyltransferase (EC 2.7.7.41), encoded by UEA98709.1.
- N-Acetyl-D-glucosamine(anhydrous)N-Acetylmuramyl-tripeptide + H2O <-> L-alanine-D-glutamate-meso-2,6-diaminoheptanedioate + N-Acetyl-D-glucosamine(anhydrous)N-Acetylmuramic acid in the cytosol. N-Acetyl-D-glucosamine(anhydrous)N-Acetylmuramyl-tripeptide amidase, encoded by UEA97290.1 or UEA98654.1 or UEA96562.1 or UEA98049.1.
- 1,6-anhydrous-N-Acetylmuramyl-tripeptide + H2O <-> 1,6-anhydrous-N-Acetylmuramate + L-alanine-D-glutamate-meso-2,6-diaminoheptanedioate in the cytosol. anhydrous-N-Acetylmuramyl-tripeptide amidase, encoded by UEA97290.1 or UEA98654.1 or UEA96562.1 or UEA98049.1.
- 1,6-anhydrous-N-Acetylmuramyl-tetrapeptide + H2O <-> L-alanine-D-glutamate-meso-2,6-diaminoheptanedioate-D-alanine + 1,6-anhydrous-N-Acetylmuramate in the cytosol. anhydrous-N-Acetylmuramyl-tetrapeptide amidase, encoded by UEA97290.1 or UEA98654.1 or UEA96562.1 or UEA98049.1.
- N-Acetyl-D-glucosamine(anhydrous)N-Acetylmuramyl-tetrapeptide + H2O <-> L-alanine-D-glutamate-meso-2,6-diaminoheptanedioate-D-alanine + N-Acetyl-D-glucosamine(anhydrous)N-Acetylmuramic acid in the cytosol. N-Acetyl-D-glucosamine(anhydrous)N-Acetylmuramyl-tetrapeptide amidase, encoded by UEA97290.1 or UEA98654.1 or UEA96562.1 or UEA98049.1.
- 2-Acyl-sn-glycero-3-phosphoglycerol tetradec-7-enoyl + H2O -> H+ + Glycerophosphoglycerol + tetradecenoate in the cytosol. Lysophospholipase L2 (2-acylglycerophosphoglycerol, n-C14:1) (EC 3.1.1.5), encoded by UEA98481.1.
- 1-Deoxy-D-xylulose + ATP -> ADP + H+ + 1-deoxy-D-xylulose5-phosphate in the cytosol. 1-Deoxy-D-xylulose kinase (EC 2.7.1.-), encoded by UEA97395.1.
- Octadecenoyl-ACP + H+ + 1-octadec-11-enoyl-sn-glycerol 3-phosphate -> 1,2-dioctadec-11-enoyl-sn-glycerol 3-phosphate + ACP in the cytosol. 1-octadec-7-enoyl-sn-glycerol 3-phosphate O-acyltransferase (n-C18:1) (EC 2.3.1.51), encoded by UEA97791.1 or UEA96334.1.
- CTP + 1,2-dioctadec-11-enoyl-sn-glycerol 3-phosphate -> PPi + H+ + CDP-1,2-dioctadec-11-enoylglycerol in the cytosol. CDP-diacylglycerol synthetase (n-C18:1) (EC 2.7.7.41), encoded by UEA98709.1.
- 13-methyl-3-hydroxy-tetra-decanoyl-ACP <-> 13-methyl-trans-tetra-dec-2-enoyl-ACP + H2O in the cytosol. 13-methyl-3-hydroxy-tetra-decanoyl-ACP hydro-lyase (EC 4.2.1.0), encoded by UEA98251.1 or UEA96297.1.
- 1,2-dianteisoheptadecanoyl-sn-glycerol 3-phosphate + CTP -> CDP-1,2-dianteisoheptadecanoylglycerol + PPi + H+ in the cytosol. anteisoheptadecanoyl-phosphatidate cytidylyltransferase (EC 2.7.7.41), encoded by UEA98709.1.
- R-3-Hydroxyoctadecanoyl-acyl-carrierprotein- <-> trans-octadec-2-enoyl-[acyl-carrier protein] + H2O in the cytosol. 3-hydroxyacyl-[acyl-carrier-protein] dehydratase (n-C18:0) (EC 4.2.1.61), encoded by UEA98251.1 or UEA96297.1.
- hexadecanoyl-acp + Malonyl-acyl-carrierprotein- -> CO2 + ACP + 3-Oxooctodecanoyl-ACP in the cytosol. 3-Oxooctodecanoyl-ACP:malonyl-[acyl-carrier-protein] C-acyltransferase (decarboxylating) (EC 2.3.1.0), encoded by UEA98250.1 or UEA96299.1.
- 3-Oxooctodecanoyl-ACP + NADPH + H+ <-> 3-Hydroxyoctodecanoyl-ACP + NADP in the cytosol. 3-Hydroxyoctodecanoyl-ACP:NADP+ oxidoreductase (EC 1.1.1.0), encoded by UEA96298.1 or UEA98249.1.
- 3-Hydroxyoctodecanoyl-ACP <-> trans-Octodec-2-enoyl-ACP + H2O in the cytosol. trans-Octodec-2-enoyl-ACP hydro-lyase (EC 4.2.1.0), encoded by UEA98251.1 or UEA96297.1.
- Menaquinone 8 + L-Lactate -> Menaquinol 8 + Pyruvate in the cytosol. L-Lactate dehydrogenase (menaquinone) (EC 1.1.2.3), encoded by UEA96668.1.
- 9-methyl-3-hydroxy-decanoyl-ACP <-> 9-methyl-trans-dec-2-enoyl-ACP + H2O in the cytosol. 9-methyl-3-hydroxy-decanoyl-ACP hydro-lyase (EC 4.2.1.0), encoded by UEA98251.1 or UEA96297.1.
- D-mannose-6-phosphate <-> D-fructose-6-phosphate in the cytosol. D-mannose-6-phosphate aldose-ketose-isomerase (EC 5.3.1.8), encoded by UEA97806.1 or UEA96479.1.
- D-glucose-6-phosphate <-> D-fructose-6-phosphate in the cytosol. D-glucose-6-phosphate aldose-ketose-isomerase (EC 5.3.1.9), encoded by UEA97899.1.
- 2-Acyl-sn-glycero-3-phosphoethanolamine tetradec-7-enoyl + H2O -> H+ + Glycerophosphoethanolamine + tetradecenoate in the cytosol. Lysophospholipase L2 (2-acylglycerophosphoethanolamine, n-C14:1) (EC 3.1.1.5), encoded by UEA98481.1.
- fa1 + ATP + CoA -> fa1coa + PPi + AMP in the cytosol. FACOAL140(ISO) (EC 6.2.1.3), encoded by UEA98081.1 or UEA97838.1 or UEA96339.1 or UEA97696.1.
- 1,2-dihexadecanoyl-sn-glycerol 3-phosphate + CTP -> PPi + H+ + CDP-1,2-dihexadecanoylglycerol in the cytosol. CDP-diacylglycerol synthetase (n-C16:0) (EC 2.7.7.41), encoded by UEA98709.1.
- Isopentenyldiphosphate + pendp -> PPi + H+ + all-trans-Hexaprenyl diphosphate in the cytosol. PPTT (EC 2.5.1.-, 2.5.1.33), encoded by UEA97677.1.
- Isopentenyldiphosphate + all-trans-Hexaprenyl diphosphate -> all-trans-Heptaprenyl diphosphate + PPi + H+ in the cytosol. trans-hexaprenyltranstransferase (EC 2.5.1.-, 2.5.1.30), encoded by UEA97677.1.
- Isopentenyldiphosphate + all-trans-Heptaprenyl diphosphate -> Farnesylfarnesylgeraniol + PPi + H+ in the cytosol. rxn12008 (EC 2.5.1.-), no gene assigned.
- fa11 + ATP + CoA -> fa11coa + PPi + AMP in the cytosol. FACOAL170(ISO) (EC 6.2.1.3), encoded by UEA98081.1 or UEA97838.1 or UEA96339.1 or UEA97696.1.
- H2O + H+ + L-2-Lysophosphatidylethanolamine -> Glycerophosphoethanolamine + ocdca in the cytosol. Lysophospholipase L1 (2-acylglycerophosphoethanolamine, n-C18:0) (periplasm) (EC 3.1.1.5), encoded by UEA98481.1.
- fa3 + ATP + CoA -> fa3coa + PPi + AMP in the cytosol. FACOAL150(ISO) (EC 6.2.1.3), encoded by UEA98081.1 or UEA97838.1 or UEA96339.1 or UEA97696.1.
- 1,2-diisopentadecanoyl-sn-glycerol 3-phosphate + CTP -> PPi + H+ + CDP-1,2-diisopentadecanoylglycerol in the cytosol. isopentadecanoyl-phosphatidate cytidylyltransferase (EC 2.7.7.41), encoded by UEA98709.1.
- 3-Hydroxyisobutyrate + NAD <-> 3-Oxo-2-methylpropanoate + NADH + H+ in the cytosol. 3-Hydroxy-2-methylpropanoate:NAD+ oxidoreductase (EC 1.1.1.31), encoded by UEA98311.1.
- 2-tetradec-7-enoyl-sn-glycerol 3-phosphate + H2O -> 2 H+ + Glycerol-3-phosphate + tetradecenoate in the cytosol. Lysophospholipase L2 (2-acylglycerophosphotidate, n-C14:1) (EC 3.1.1.5), encoded by UEA98481.1.
- three disacharide linked murein units (tetrapeptide crosslinked tetrapeptide (A2pm->D-ala) & tetrapeptide corsslinked tetrapeptide (A2pm->D-ala)) (middle of chain) + H2O <-> three disacharide linked murein units (tetrapeptide crosslinked tetrapeptide (A2pm->D-ala), one uncrosslinked tetrapaptide) (middle of chain) in the cytosol. murein D,D-endopeptidase (murein4px4px4p) (periplasm), encoded by UEA96567.1 or UEA98484.1 or UEA97962.1 or UEA96949.1.
- ATP + NH3 + Undecaprenyl-diphospho-N-acetylmuramoyl--N-acetylglucosamine-L-ala-D-glu-meso-2-6-diaminopimeloyl-D-ala-D-ala -> Undecaprenyl-diphospho-N-acetylmuramoyl-(N-acetylglucosamine)-L-alanyl-D-glutaminyl-meso-2,6-diaminopimeloyl-D-alanyl-D-alanine + ADP + Phosphate + H+ in the cytosol. Undecaprenyl-diphospho-N-acetylmuramoyl-(N-acetylglucosamine)- (EC 6.3.1.2), encoded by UEA97564.1.
- Phosphate + Maltohexaose <-> Glucose-1-phosphate + Maltopentaose in the cytosol. Maltodextrin phosphorylase (maltohexaose), encoded by UEA98257.1 or UEA97904.1.
- Maltopentaose + Phosphate <-> Glucose-1-phosphate + Maltotetraose in the cytosol. Maltodextrin phosphorylase (maltopentaose), encoded by UEA98257.1 or UEA97904.1.
- Phosphate + Glycogen <-> Glucose-1-phosphate + glycogen(n-1) in the cytosol. 1,4-alpha-glucan-branching enzyme, encoded by UEA98257.1 or UEA97904.1.
- glycogen(n-1) + ADPglucose <-> Glycogen + ADP in the cytosol. glycogen synthase (ADPGlc) (EC 2.4.1.21), encoded by UEA96974.1.
- (R)-3-hydroxy-cis-myristol-7-eoyl-[acyl-carrier protein] <-> trans-3-cis-7-myristoleoyl-[acyl-carrier protein] + H2O in the cytosol. 3-hydroxyacyl-[acyl-carrier-protein] dehydratase (n-C14:1) (EC 4.2.1.61), encoded by UEA98251.1 or UEA96297.1.
- H2O2 + trdrd -> 2 H2O + trdox in the cytosol. hydrogen peroxide reductase (thioredoxin) (EC 1.11.1.-), encoded by UEA96671.1.
- H2O + NAD + AIR <-> NADH + 2 Formate + 4 H+ + 4-Amino-5-phosphomethyl-2-methylpyrimidine in the cytosol. 4-amino-2-methyl-5-phosphomethylpyrimidine synthetase, encoded by UEA97312.1.
- 1,2-diisoheptadecanoyl-sn-glycerol 3-phosphate + CTP -> PPi + H+ + CDP-1,2-diisoheptadecanoylglycerol in the cytosol. isoheptadecanoyl-phosphatidate cytidylyltransferase (EC 2.7.7.41), encoded by UEA98709.1.
- ATP + PPi + H+ <-> ADP + Triphosphate in the cytosol. polyphosphate kinase (EC 2.7.4.1), encoded by UEA98721.1.
- Triphosphate + AMP <-> ADP + PPi in the cytosol. adenylate kinase (Inorganic triphosphate), encoded by UEA97651.1.
- 5-Hydroxyisourate + H2O -> CO2 + H+ + (R)-Allantoin in the cytosol. rxn04132, no gene assigned.
- H2O + 5-Hydroxyisourate -> Allantoin + CO2 + H+ in the cytosol. rxn04133, no gene assigned.
- NH3 + Glyoxalate -> H2O + Iminoglycine in the cytosol. RXN-13329, no gene assigned.
- Enterobactin + fe3 -> Fe-enterochlin in the extracellular space. enterobactin Fe(III) binding (spontaneous), no gene assigned.
- Succinylbenzoyl-CoA -> CoA + 1-4-Dihydroxy-2-naphthoate in the cytosol. O-Succinylbenzoyl-CoA 1,4-dihydroxy-2-naphthoate-lyase (EC 4.1.3.36), no gene assigned.
- 30 UDP-N-acetyl-D-galactosamine + H2O + 30 UDP-glucose -> 30 UDP + 30 H+ + 30 UMP + tcam in the cytosol. TECA4S, no gene assigned.
- 1,2-Diacyl-sn-glycerol dioctadecanoyl + UDP-glucose -> Monoglucosyl-1,2 distearoylglycerol + UDP in the cytosol. stearoyl-UDP-glucosyltransferase (monoglucosyl), no gene assigned.
- UDP-glucose + Monoglucosyl-1,2 distearoylglycerol -> UDP + Diglucosyl-1,2 distearoylglycerol in the cytosol. stearoyl-UDP-glucosyltransferase (diglucosyl), no gene assigned.
- 24 CDPglycerol + Diglucosyl-1,2 distearoylglycerol -> 24 CMP + 24 H+ + Stearoyllipoteichoic acid (n=24), linked, unsubstituted in the cytosol. stearoyl-lipoteichoic acid synthesis (n=24), linked, unsubstituted (EC 2.7.8.12), no gene assigned.
- 24 UDP-N-acetylglucosamine + Stearoyllipoteichoic acid (n=24), linked, unsubstituted -> 24 UDP + Stearoyllipoteichoic acid (n=24), linked, N-acetyl-D-glucosamine in the cytosol. stearoyl-lipoteichoic acid synthesis (n=24), linked, N-acetylglucosamine substituted (EC 2.7.8.-), no gene assigned.
- 24 UDP-glucose + Stearoyllipoteichoic acid (n=24), linked, unsubstituted -> 24 UDP + Stearoyllipoteichoic acid (n=24), linked, glucose substituted in the cytosol. stearoyl-lipoteichoic acid synthesis (n=24), linked, glucose substituted (EC 2.4.1.52), no gene assigned.
- ATP + 1,2-Diacyl-sn-glycerol dioctadecanoyl -> ADP + 1,2-dioctadecanoyl-sn-glycerol 3-phosphate in the cytosol. diacylglycerol kinase (n-C18:0) (EC 2.7.1.107), no gene assigned.
- 1,2-dioctadecanoyl-sn-glycerol 3-phosphate + CTP -> CDP-1,2-dioctadecanoylglycerol + PPi + H+ in the cytosol. CDP-diacylglycerol synthetase (n-C18:0) (EC 2.7.7.41), encoded by UEA98709.1.
- H2O + Adenosine 3-5-bisphosphate -> Phosphate + AMP in the cytosol. Adenosine 3',5'-bisphosphate 3'-phosphohydrolase (EC 3.1.3.7), no gene assigned.
- 45 CDPglycerol + N-Acetyl-beta-D-mannosaminyl-1,4-N-acetyl-D- glucosaminyldiphosphoundecaprenol -> 45 CMP + 45 H+ + Prenol-45n teichoic acid in the cytosol. CDP-glycerol:poly(glycerophosphate) glycerophosphotransferase (EC 2.7.8.12), no gene assigned.
- 45 UDP-glucose + Prenol-45n teichoic acid -> 45 UDP + Prenol-45n teichoic acid-glucose substituted in the cytosol. Poly(glycerol-phosphate) alpha-glucosyltransferase (EC 2.4.1.52), no gene assigned.
- NADPH + H+ + 3-oxotetradecanoyl-acp -> 3-hydroxytetradecanoyl-acp + NADP in the cytosol. 3-oxoacyl-[acyl-carrier-protein] reductase, no gene assigned.
- 3-hydroxytetradecanoyl-acp -> H2O + (2E)-Tetradecenoyl-[acp] in the cytosol. 3-hydroxyacyl-[acyl-carrier-protein] dehydrase, no gene assigned.
- H2O + (2R)-2-azaniumyl-4-{[(2R)-2-azaniumyl-2-carboxylatoethyl]sulfanyl}butanoate -> L-Cysteine + L-Homoserine in the cytosol. CYSTATHIONASE-RXN, no gene assigned.
- NADP + Chlorophyll b -> NADPH + O2 + 7(1)-Hydroxychlorophyll a in the cytosol. RXN-7678, no gene assigned.
- H2CO3 + Holo-[carboxylase] + ATP -> Carboxybiotin-carboxyl-carrier protein + ADP + Phosphate + H+ in the cytosol. biotin-carboxyl-carrier-protein:carbon-dioxide ligase (ADP-forming) (EC 6.3.4.14), encoded by UEA98244.1 and UEA98292.1 and UEA98245.1.
- Acetyl-CoA + Carboxybiotin-carboxyl-carrier protein -> Malonyl-CoA + Holo-[carboxylase] in the cytosol. Acetyl-CoA:carbon-dioxide ligase (ADP-forming) (EC 6.4.1.2), encoded by (UEA98679.1 or UEA97124.1) and (UEA96295.1 or UEA97124.1 or UEA98246.1).